One subsystem of . (ModelSEED/MicrobiomeNotebooks), a genome-scale metabolic model of Alistipes indistinctus YIT 12060: 19 reactions and 18 genes.
The model file names no subsystems; reactions are grouped by the subsystem or pathway that their identifiers have in BiGG, VMH, KEGG or MetaCyc, so a group may be only a fragment of its pathway.

1. ATP:shikimate 3-phosphotransferase, EC 2.7.1.71
   ATP + Shikimate → ADP + H+ + 3-phosphoshikimate  (cytosol)
   Genes: KIHMBJ_05415

2. Phosphoenolpyruvate:3-phosphoshikimate 5-O-(1-carboxyvinyl)-transferase, EC 2.5.1.19
   Phosphoenolpyruvate + 3-phosphoshikimate ⇌ Phosphate + 5-O--1-Carboxyvinyl-3-phosphoshikimate  (cytosol)
   Genes: KIHMBJ_03315

3. 5-O-(1-Carboxyvinyl)-3-phosphoshikimate phosphate-lyase (chorismate-forming), EC 4.2.3.5
   5-O--1-Carboxyvinyl-3-phosphoshikimate → Phosphate + Chorismate  (cytosol)
   Genes: KIHMBJ_03320

4. Chorismate pyruvate-lyase (amino-accepting), EC 4.1.3.27
   L-Glutamine + Chorismate → Pyruvate + L-Glutamate + H+ + Anthranilate  (cytosol)
   Genes: KIHMBJ_03000 and KIHMBJ_03005

5. N-(5-Phospho-D-ribosyl)anthranilate:pyrophosphate phosphoribosyl-transferase, EC 2.4.2.18
   Anthranilate + PRPP → PPi + H+ + N-5-phosphoribosyl-anthranilate  (cytosol)
   Genes: KIHMBJ_03010

6. N-(5-Phospho-beta-D-ribosyl)anthranilate ketol-isomerase, EC 5.3.1.24
   N-5-phosphoribosyl-anthranilate ⇌ 1-(2-carboxyphenylamino)-1-deoxyribulose 5-phosphate  (cytosol)
   Genes: KIHMBJ_03020

7. 1-(2-Carboxyphenylamino)-1-deoxy-D-ribulose-5-phosphate carboxy-lyase(cyclizing), EC 4.1.1.48
   H+ + 1-(2-carboxyphenylamino)-1-deoxyribulose 5-phosphate → H2O + CO2 + Indoleglycerol phosphate  (cytosol)
   Genes: KIHMBJ_03015

8. (1S,2R)-1-C-(indol-3-yl)glycerol 3-phosphate D-glyceraldehyde-3-phosphate-lyase, EC 4.1.2.8, 4.2.1.20
   Indoleglycerol phosphate ⇌ Glyceraldehyde3-phosphate + indol  (cytosol)
   Genes: KIHMBJ_02995 and KIHMBJ_03025

9. L-serine hydro-lyase (adding indole; L-tryptophan-forming), EC 4.2.1.122, 4.2.1.20
   L-Serine + indol → H2O + L-Tryptophan  (cytosol)
   Genes: KIHMBJ_02995 and KIHMBJ_03025

10. Chorismate pyruvatemutase, EC 5.4.99.5
   Chorismate → Prephenate  (cytosol)
   Genes: KIHMBJ_04955 or KIHMBJ_04940

11. Prephenate:NAD+ oxidoreductase(decarboxylating), EC 1.3.1.12
   NAD + Prephenate → NADH + CO2 + p-hydroxyphenylpyruvate  (cytosol)
   Genes: KIHMBJ_04945 or KIHMBJ_04945 or KIHMBJ_03315

12. Prephenate:NADP+ oxidoreductase(decarboxylating), EC 1.3.1.13
   NADP + Prephenate → NADPH + CO2 + p-hydroxyphenylpyruvate  (cytosol)
   Genes: KIHMBJ_04945 or KIHMBJ_04945

13. prephenate hydro-lyase (decarboxylating; phenylpyruvate-forming), EC 4.2.1.51, 4.2.1.91
   H+ + Prephenate → H2O + CO2 + Phenylpyruvate  (cytosol)
   Genes: KIHMBJ_04955 or KIHMBJ_04940

14. L-arogenate:2-oxoglutarate aminotransferase, EC 2.6.1.57, 2.6.1.78
   Oxaloacetate + Pretyrosine ⇌ L-Aspartate + Prephenate  (cytosol)
   Genes: KIHMBJ_04950

15. chorismate pyruvate-lyase (amino-accepting; anthranilate-forming), EC 4.1.3.27
   NH3 + Chorismate → H2O + Pyruvate + H+ + Anthranilate  (cytosol)
   Genes: KIHMBJ_03000 and KIHMBJ_03005

16. Shikimate:NADP+ 3-oxidoreductase, EC 1.1.1.25, 1.1.1.282
   NADP + Shikimate ⇌ NADPH + H+ + 3-Dehydroshikimate  (cytosol)
   Genes: KIHMBJ_02805 or KIHMBJ_02805

17. Phosphoenolpyruvate:D-erythrose-4-phosphate C-(1-carboxyvinyl)transferase (phosphate hydrolysing, 2-carboxy-2-oxoethyl-forming), EC 2.5.1.54, 4.1.2.15
   H2O + Phosphoenolpyruvate + D-Erythrose4-phosphate → Phosphate + DAHP  (cytosol)
   Genes: KIHMBJ_04940

18. 2-Dehydro-3-deoxy-D-arabino-heptonate 7-phosphate phosphate-lyase (cyclyzing), EC 4.2.3.4
   DAHP → Phosphate + 5-Dehydroquinate  (cytosol)
   Genes: KIHMBJ_05530 or KIHMBJ_11585

19. 3-Dehydroquinate hydro-lyase, EC 4.2.1.10
   5-Dehydroquinate → H2O + 3-Dehydroshikimate  (cytosol)
   Genes: KIHMBJ_01925

Genes: KIHMBJ_02995, KIHMBJ_03025, KIHMBJ_05415, KIHMBJ_04945, KIHMBJ_03315, KIHMBJ_05530, KIHMBJ_11585, KIHMBJ_03000, KIHMBJ_03005, KIHMBJ_04955, KIHMBJ_04940, KIHMBJ_02805, KIHMBJ_03320, KIHMBJ_04950, KIHMBJ_03020, KIHMBJ_03010, KIHMBJ_01925, KIHMBJ_03015

Subsystem: Phenylalanine, tyrosine and tryptophan biosynthesis